Lipopolysaccharide biosynthesis - Afipia carboxidovorans OM5 (Mississippi)
KEGG pathway oca00540
Organism: Afipia carboxidovorans OM5 (Mississippi) (Prokaryotes > Bacteria > Alphaproteobacteria > Afipia)
Genes are placed on KEGG's reference pathway by orthology. The organism may not use every step.
Class: Metabolism > Glycan biosynthesis and metabolism

Lipopolysaccharide (LPS) is the major component of the outer membrane of Gram-negative bacteria consisting of three domains: a hydrophobic anchor called lipid A, a non-repeating core oligosaccharide (OS) and a repetitive glycan polymer called O-antigen or O-polysaccharide (O-PS). The enzymes for the biosynthesis of lipid A are well conserved among Gram-negative bacterial species. The core OS connecting lipid A with O-antigen is divided into inner and outer parts. Five core types, K-12 and R1-R4, are identified in Escherichia coli, with the common inner part composed of Kdo (ketodeoxyoctulosonic acid) and Hep (heptose) residues and the outer part made of various sugar residues. O-antigen is the most variable part used for serotyping of pathogenic Escherichia coli, where about 170 types are known. All three domains are involved in toxicity, pathogenicity, antimicrobial resistance and other activities.

KDO2-lipid A biosynthesis, Raetz pathway, LpxL-LpxM type (module M00060, partly present)
1) UDP-N-acetyl-alpha-D-glucosamine => UDP-3-O-(3-hydroxytetradecanoyl)-N-acetylglucosamine. (3R)-3-Hydroxytetradecanoyl-[acyl-carrier protein] + UDP-N-acetyl-alpha-D-glucosamine <=> Acyl-carrier protein + UDP-3-O-(3-hydroxytetradecanoyl)-N-acetylglucosamine (R04567, EC 2.3.1.129). Catalysed by UDP-N-acetylglucosamine acyltransferase: lpxA (OCAR_5967).
2) UDP-3-O-(3-hydroxytetradecanoyl)-N-acetylglucosamine => UDP-3-O-(3-hydroxytetradecanoyl)-D-glucosamine. UDP-3-O-(3-hydroxytetradecanoyl)-N-acetylglucosamine + H2O <=> UDP-3-O-(3-hydroxytetradecanoyl)-D-glucosamine + Acetate (R04587, EC 3.5.1.108). Catalysed by UDP-3-O-[3-hydroxymyristoyl] N-acetylglucosamine deacetylase: lpxC (OCAR_5251).
3) UDP-3-O-(3-hydroxytetradecanoyl)-D-glucosamine => UDP-2,3-bis(3-hydroxytetradecanoyl)glucosamine. Reaction R04550. No gene is listed for this step.
4) UDP-2,3-bis(3-hydroxytetradecanoyl)glucosamine => Lipid X. UDP-2,3-bis(3-hydroxytetradecanoyl)glucosamine + H2O <=> UMP + Lipid X (R04549, EC 3.6.1.54). Catalysed by UDP-2,3-diacylglucosamine hydrolase: OCAR_5968.
5) UDP-2,3-bis(3-hydroxytetradecanoyl)glucosamine + Lipid X => Lipid A disaccharide. UDP-2,3-bis(3-hydroxytetradecanoyl)glucosamine + Lipid X <=> UDP + Lipid A disaccharide (R04606, EC 2.4.1.182). Catalysed by lipid-A-disaccharide synthase: lpxB (OCAR_5969).
6) Lipid A disaccharide => 2,3,2'3'-Tetrakis(3-hydroxytetradecanoyl)-D-glucosaminyl-1,6-beta-D-glucosamine 1,4'-bisphosphate. ATP + Lipid A disaccharide <=> ADP + 2,3,2'3'-Tetrakis(3-hydroxytetradecanoyl)-D-glucosaminyl-1,6-beta-D-glucosamine 1,4'-bisphosphate (R04657, EC 2.7.1.130). Catalysed by tetraacyldisaccharide 4'-kinase: lpxK (OCAR_7251).
7) 2,3,2'3'-Tetrakis(3-hydroxytetradecanoyl)-D-glucosaminyl-1,6-beta-D-glucosamine 1,4'-bisphosphate => 3-Deoxy-D-manno-octulosonyl-lipid IV(A). 2,3,2'3'-Tetrakis(3-hydroxytetradecanoyl)-D-glucosaminyl-1,6-beta-D-glucosamine 1,4'-bisphosphate + CMP-3-deoxy-D-manno-octulosonate <=> 3-Deoxy-D-manno-octulosonyl-lipid IV(A) + CMP (R04658, EC 2.4.99.12). Catalysed by 3-deoxy-D-manno-octulosonic-acid transferase: OCAR_7252.
8) 3-Deoxy-D-manno-octulosonyl-lipid IV(A) => KDO2-lipid IVA. 3-Deoxy-D-manno-octulosonyl-lipid IV(A) + CMP-3-deoxy-D-manno-octulosonate <=> KDO2-lipid IVA + CMP (R05074, EC 2.4.99.13). Catalysed by 3-deoxy-D-manno-octulosonic-acid transferase: OCAR_7252.
9) KDO2-lipid IVA => Lauroyl-KDO2-lipid IV(A). Dodecanoyl-[acyl-carrier protein] + KDO2-lipid IVA <=> Lauroyl-KDO2-lipid IV(A) + Acyl-carrier protein (R05146, EC 2.3.1.241). Catalysed by Kdo2-lipid IVA lauroyltransferase/acyltransferase: OCAR_6503.
10) Lauroyl-KDO2-lipid IV(A) => KDO2-lipid A. Reaction R05075. No gene is listed for this step.

Further reactions
* Octadecanoyl-[acyl-carrier protein] + H. pylori KDO2-lipid IVA <=> Stearoyl-KDO2-lipid IVA + Acyl-carrier protein (R12193, EC 2.3.1.-). Catalysed by Kdo2-lipid IVA lauroyltransferase/acyltransferase: OCAR_6503.
* 3-Deoxy-D-manno-octulosonyl-lipid IV(A) + CMP-3-deoxy-D-manno-octulosonate <=> Di[3-deoxy-D-manno-octulosonyl]-lipid IV(A) + CMP (R06285, EC 2.4.99.13). Catalysed by 3-deoxy-D-manno-octulosonic-acid transferase: OCAR_7252.

Other genes on the map
* rfaC (OCAR_5330): lipopolysaccharide heptosyltransferase I [K02841; EC 2.4.99.23]
* rfaF (OCAR_5333): lipopolysaccharide heptosyltransferase II [K02843; EC 2.4.99.24]
* OCAR_5883: glycosyl transferase, family 9 [K02849; EC 2.4.99.25]

Compounds on the reference map, across all species
UDP-N-acetyl-alpha-D-glucosamine; Acyl-carrier protein; 3-Deoxy-D-manno-octulosonate; Octadecanoyl-[acyl-carrier protein]; CMP-3-deoxy-D-manno-octulosonate; UDP-2,3-bis(3-hydroxytetradecanoyl)glucosamine; UDP-3-O-(3-hydroxytetradecanoyl)-N-acetylglucosamine; Lipid X; 2,3,2'3'-Tetrakis(3-hydroxytetradecanoyl)-D-glucosaminyl-1,6-beta-D-glucosamine 1,4'-bisphosphate; Lipid A disaccharide; Dodecanoyl-[acyl-carrier protein]; Tetradecanoyl-[acp]; UDP-3-O-(3-hydroxytetradecanoyl)-D-glucosamine; 3-Deoxy-D-manno-octulosonyl-lipid IV(A); KDO2-lipid IVA; KDO2-lipid A; Lauroyl-KDO2-lipid IV(A); ADP-L-glycero-beta-D-manno-heptose; Undecaprenyl phosphate alpha-L-Ara4N; 4-O-Phospho-alpha-Kdo-(2->6)-lipid IVA; Lipid IIA; alpha-Kdo-(2->4)-alpha-Kdo-(2->6)-[4-P-L-Ara4N]-lipid A; (9Z)-Hexadec-9-enoyl-KDO2-lipid IV(A); KDO2-lipid A 1-diphosphate; PEtN-KDO2-lipid A; KDO2-lipid A 1-(2-aminoethyl diphosphate); KDO2-lipid A 1,4'-bis(2-aminoethyl diphosphate); Lipid IVB; Deacyl-lipid IVB; Deacyl-lipid IVA; H. pylori KDO2-lipid A; Palmitoleoyl-myristoyl-KDO2-lipid A; 3'-O-Deacylated KDO2-lipid A; C16-KDO2-lipid A; 1-Dephospho-KDO2-lipid A; 1-PEtN-KDO2-lipid A; 1-PEtN-KDO-lipid A; 4'-Dephosphorylated 1-PEtN-KDO-lipid A; H. pylori KDO-lipid A; Stearoyl-KDO2-lipid IVA; Lipid IIB; (S)-2-Hydroxymyristate-modified lipid A; H. pylori KDO2-lipid IVA

Related pathways
* Amino sugar and nucleotide sugar metabolism; Biosynthesis of various nucleotide sugars
